# Cardiolipin Biosynthesis CL(i-15:0/16:0/i-17:0/19:0) (PW321677)

Organism: Mus musculus
Category: Metabolic
Propagated by homology from PW237815

## Reactions among these elements
1. Dihydroxyacetone phosphate + NADH => Glycerol 3-phosphate + NAD; catalyst: Glycerol-3-phosphate dehydrogenase [NAD(+)], cytoplasmic (Gpd1)
2. Isopentadecanoyl-CoA + Glycerol 3-phosphate => Coenzyme A + LysoPA(i-15:0/0:0); catalyst: Glycerol-3-phosphate acyltransferase

## Proteins
Glycerol-3-phosphate dehydrogenase [NAD(+)], cytoplasmic (Gpd1, P13707); Glycerol-3-phosphate dehydrogenase [NAD(+)], cytoplasmic (Gpd1, Q5DTS5); 1-Acyl-sn-glycerol-3-phosphate acyltransferase epsilon (Agpat5, Q9D1E8); 1-acyl-sn-glycerol-3-phosphate acyltransferase epsilon (Agpat5, Q8CGN6); Phosphatidate cytidylyltransferase 2 (Cds2, Q99L43); Phosphatidate cytidylyltransferase 2 (Cds2, Q6NSU1); CDP-diacylglycerol--glycerol-3-phosphate 3-phosphatidyltransferase, mitochondrial (Pgs1, Q8BHF7); CDP-diacylglycerol--glycerol-3-phosphate 3-phosphatidyltransferase, mitochondrial (Pgs1, Q8R4R7); Phosphatidylglycerophosphatase and protein-tyrosine phosphatase 1 (Ptpmt1, Q66GT5); Phosphatidylglycerophosphatase and protein-tyrosine phosphatase 1 (Ptpmt1, Q9D622); Glycerol-3-phosphate acyltransferase; Cardiolipin synthase

## Genes in the diagram
Gpam, Crls1

## Metabolites
Coenzyme A; Cytidine monophosphate; Cytidine triphosphate; Dihydroxyacetone phosphate; Glycerol 3-phosphate; Hydrogen Ion; Isopentadecanoyl-CoA; LysoPA(i-15:0/0:0); NAD; NADH; PA(i-15:0/16:0); PG(16:0/16:0); Phosphate; Pyrophosphate; Water

## Description
Cardiolipin (CL) is an important component of the inner mitochondrial membrane where it constitutes about 20% of the total lipid composition. It is essential for the optimal function of numerous enzymes that are involved in mitochondrial energy metabolism (Wikipedia). Cardiolipin biosynthesis occurs mainly in the mitochondria, but there also exists an alternative synthesis route for CDP-diacylglycerol that takes place in the endoplasmic reticulum. This second route may supplement this pathway. All membrane-localized enzymes are coloured dark green in the image. First, dihydroxyacetone phosphate (or glycerone phosphate) from glycolysis is used by the cytosolic enzyme glycerol-3-phosphate dehydrogenase [NAD(+)] to synthesize sn-glycerol 3-phosphate. Second, the mitochondrial outer membrane enzyme glycerol-3-phosphate acyltransferase esterifies an acyl-group to the sn-1 position of sn-glycerol 3-phosphate to form 1-acyl-sn-glycerol 3-phosphate (lysophosphatidic acid or LPA). Third, the enzyme 1-acyl-sn-glycerol-3-phosphate acyltransferase converts LPA into phosphatidic acid (PA or 1,2-diacyl-sn-glycerol 3-phosphate) by esterifying an acyl-group to the sn-2 position of the glycerol backbone. PA is then transferred to the inner mitochondrial membrane to continue cardiolipin synthesis. Fourth, magnesium-dependent phosphatidate cytidylyltransferase catalyzes the conversion of PA into CDP-diacylglycerol. Fifth, CDP-diacylglycerol--glycerol-3-phosphate 3-phosphatidyltransferase synthesizes phosphatidylglycerophosphate (PGP). Sixth, phosphatidylglycerophosphatase and protein-tyrosine phosphatase dephosphorylates PGP to form phosphatidylglycerol (PG). Last, cardiolipin synthase catalyzes the synthesis of cardiolipin by transferring a phosphatidyl group from a second CDP-diacylglycerol to PG. It requires a divalent metal cation cofactor.